A KEGG organism pathway
Organism: Burkholderia mallei 23344 (Prokaryotes > Bacteria > Betaproteobacteria > Burkholderia)
Projected from a reference pathway through KEGG orthologs, so not all of it need apply to this organism.

[Reactions]
- L-4-Hydroxyphenylglycine + L-Arginine + L-Serine => Nocardicin G. 5 ATP + 3 L-4-Hydroxyphenylglycine + L-Arginine + L-Serine + H2O <=> 5 AMP + 5 Diphosphate + Nocardicin G + L-4-Hydroxyphenylglycyl-L-arginine (R10880). Catalysed by MbtH protein: DM55_2970, DM55_3031, mbtH (DM55_4550).
- L-Aspartate => 4-Phospho-L-aspartate. ATP + L-Aspartate <=> ADP + 4-Phospho-L-aspartate (R00480, EC 2.7.2.4). Catalysed by aspartate kinase: DM55_295.
- Sulfate => Adenylyl sulfate. ATP + Sulfate <=> Diphosphate + Adenylyl sulfate (R00529, EC 2.7.7.4). Catalysed by sulfate adenylyltransferase subunit 1: cysN (DM55_2029); sulfate adenylyltransferase subunit 2: cysD (DM55_2028), cysD (DM55_268).
- Pyruvate + L-Aspartate 4-semialdehyde => (2S,4S)-4-Hydroxy-2,3,4,5-tetrahydrodipicolinate. L-Aspartate 4-semialdehyde + Pyruvate <=> (2S,4S)-4-Hydroxy-2,3,4,5-tetrahydrodipicolinate + H2O (R10147, EC 4.3.3.7). Catalysed by 4-hydroxy-tetrahydrodipicolinate synthase: DM55_2486, dapA (DM55_315).
- (2S,4S)-4-Hydroxy-2,3,4,5-tetrahydrodipicolinate => 2,3,4,5-Tetrahydrodipicolinate. 2,3,4,5-Tetrahydrodipicolinate + NAD+ + H2O <=> (2S,4S)-4-Hydroxy-2,3,4,5-tetrahydrodipicolinate + NADH + H+ (R04198, EC 1.17.1.8). Catalysed by 4-hydroxy-tetrahydrodipicolinate reductase: dapB (DM55_650).
- (2S,4S)-4-Hydroxy-2,3,4,5-tetrahydrodipicolinate => 2,3,4,5-Tetrahydrodipicolinate. 2,3,4,5-Tetrahydrodipicolinate + NADP+ + H2O <=> (2S,4S)-4-Hydroxy-2,3,4,5-tetrahydrodipicolinate + NADPH + H+ (R04199, EC 1.17.1.8). Catalysed by 4-hydroxy-tetrahydrodipicolinate reductase: dapB.

[Other genes on the map]
- asd (DM55_3302): aspartate-semialdehyde dehydrogenase [K00133; EC 1.2.1.11]

The pathway described above: Monobactam biosynthesis - Burkholderia mallei 23344
KEGG pathway bmal00261
Class: Metabolism > Biosynthesis of other secondary metabolites
